Pathway: Microbial metabolism in diverse environments - Atta colombica
KEGG pathway acoc01120
Organism: Atta colombica (Eukaryotes > Animals > Insects > Hymenoptera)
Genes are placed on KEGG's reference pathway by orthology. The organism may not use every step.
Only part of this genome's gene assignments is listed here.
Class: Pathway map

## Pentose phosphate pathway (Pentose phosphate cycle) (module M00004, complete in this genome)
1) beta-D-Glucose 6-phosphate <=> D-Glucono-1,5-lactone 6-phosphate. beta-D-Glucose 6-phosphate + NADP+ <=> D-Glucono-1,5-lactone 6-phosphate + NADPH + H+ (R02736, EC 1.1.1.363, 1.1.1.49). Catalysed by glucose-6-phosphate 1-dehydrogenase: Zw (108686977). Alternatively: beta-D-Glucose 6-phosphate + NAD+ <=> D-Glucono-1,5-lactone 6-phosphate + NADH + H+ (R10907, EC 1.1.1.363). Catalysed by glucose-6-phosphate 1-dehydrogenase: Zw.
2) D-Glucono-1,5-lactone 6-phosphate <=> 6-Phospho-D-gluconate. D-Glucono-1,5-lactone 6-phosphate + H2O <=> 6-Phospho-D-gluconate (R02035, EC 3.1.1.31). Catalysed by 6-phosphogluconolactonase: Pgls (108692506).
3) 6-Phospho-D-gluconate <=> D-Ribulose 5-phosphate. 6-Phospho-D-gluconate + NADP+ <=> D-Ribulose 5-phosphate + CO2 + NADPH + H+ (R01528, EC 1.1.1.44). Catalysed by 6-phosphogluconate dehydrogenase: Pgd (108688461). Alternatively: 6-Phospho-D-gluconate + NAD+ <=> D-Ribulose 5-phosphate + CO2 + NADH + H+ (R10221, EC 1.1.1.343). Catalysed by 6-phosphogluconate dehydrogenase: Pgd.
4) D-Ribulose 5-phosphate <=> D-Xylulose 5-phosphate (R01529, EC 5.1.3.1). Catalysed by ribulose-phosphate 3-epimerase: Rpe (108684470).
5) From the product of step 3: D-Ribulose 5-phosphate <=> D-Ribose 5-phosphate. D-Ribose 5-phosphate <=> D-Ribulose 5-phosphate (R01056, EC 5.3.1.6). Catalysed by ribose 5-phosphate isomerase A: Rpi (108689057).
6) D-Ribose 5-phosphate + D-Xylulose 5-phosphate <=> Sedoheptulose 7-phosphate + D-Glyceraldehyde 3-phosphate. Sedoheptulose 7-phosphate + D-Glyceraldehyde 3-phosphate <=> D-Ribose 5-phosphate + D-Xylulose 5-phosphate (R01641, EC 2.2.1.1). Catalysed by transketolase: 108687016.
7) Sedoheptulose 7-phosphate + D-Glyceraldehyde 3-phosphate <=> D-Erythrose 4-phosphate + D-Fructose 6-phosphate (R08575, EC 2.2.1.2). Catalysed by transaldolase: Taldo (108689191).
8) D-Erythrose 4-phosphate + D-Xylulose 5-phosphate <=> D-Fructose 6-phosphate + D-Glyceraldehyde 3-phosphate. D-Fructose 6-phosphate + D-Glyceraldehyde 3-phosphate <=> D-Erythrose 4-phosphate + D-Xylulose 5-phosphate (R01067, EC 2.2.1.1). Catalysed by transketolase: 108687016.
9) D-Fructose 6-phosphate <=> alpha-D-Glucose 6-phosphate. alpha-D-Glucose 6-phosphate <=> D-Fructose 6-phosphate (R13199, EC 5.3.1.9). Catalysed by glucose-6-phosphate isomerase: Pgi (108688283).
10) alpha-D-Glucose 6-phosphate <=> beta-D-Glucose 6-phosphate (R02739, EC 5.1.3.15, 5.3.1.9). Catalysed by glucose-6-phosphate 1-epimerase: 108691350; glucose-6-phosphate isomerase: Pgi.

## Reductive pentose phosphate cycle (Calvin cycle) (module M00165, partly present)
1) CO2 + D-Ribulose 1,5-bisphosphate <=> 3-Phospho-D-glycerate. Reaction R00024.
2) 3-Phospho-D-glycerate <=> 3-Phospho-D-glyceroyl phosphate. ATP + 3-Phospho-D-glycerate <=> ADP + 3-Phospho-D-glyceroyl phosphate (R01512, EC 2.7.2.3). Catalysed by phosphoglycerate kinase: Pgk (108693473).
3) 3-Phospho-D-glyceroyl phosphate <=> D-Glyceraldehyde 3-phosphate. D-Glyceraldehyde 3-phosphate + Orthophosphate + NAD+ <=> 3-Phospho-D-glyceroyl phosphate + NADH + H+ (R01061, EC 1.2.1.12). Catalysed by glyceraldehyde 3-phosphate dehydrogenase (phosphorylating): 108694040, 108694062.
4) D-Glyceraldehyde 3-phosphate <=> Glycerone phosphate (R01015, EC 5.3.1.1). Catalysed by triosephosphate isomerase (TIM): Tpi (108687833).
5) D-Glyceraldehyde 3-phosphate + Glycerone phosphate <=> D-Fructose 1,6-bisphosphate. D-Fructose 1,6-bisphosphate <=> Glycerone phosphate + D-Glyceraldehyde 3-phosphate (R01068, EC 4.1.2.13). Catalysed by fructose-bisphosphate aldolase, class I: Ald1 (108691705).
6) D-Fructose 1,6-bisphosphate <=> D-Fructose 6-phosphate. D-Fructose 1,6-bisphosphate + H2O <=> D-Fructose 6-phosphate + Orthophosphate (R00762, EC 3.1.3.11). Catalysed by fructose-1,6-bisphosphatase I: fbp (108691570).
7) D-Fructose 6-phosphate + D-Glyceraldehyde 3-phosphate <=> D-Erythrose 4-phosphate + D-Xylulose 5-phosphate. Reaction R01067 (108687016), as in step 8 of module M00004.
8) D-Erythrose 4-phosphate + Glycerone phosphate <=> Sedoheptulose 1,7-bisphosphate. Sedoheptulose 1,7-bisphosphate <=> Glycerone phosphate + D-Erythrose 4-phosphate (R01829, EC 4.1.2.13). Catalysed by fructose-bisphosphate aldolase, class I: Ald1.
9) From the product of step 7: D-Erythrose 4-phosphate + D-Fructose 6-phosphate <=> Sedoheptulose 7-phosphate + D-Glyceraldehyde 3-phosphate. Reaction R08575 (Taldo), as in step 7 of module M00004.
10) From the product of step 8: Sedoheptulose 1,7-bisphosphate <=> Sedoheptulose 7-phosphate. Reaction R01845.
11) Sedoheptulose 7-phosphate + D-Glyceraldehyde 3-phosphate <=> D-Ribose 5-phosphate + D-Xylulose 5-phosphate. Reaction R01641 (108687016), as in step 6 of module M00004.
12) D-Ribose 5-phosphate <=> D-Ribulose 5-phosphate. Reaction R01056 (Rpi), as in step 5 of module M00004.
13) From the product of step 11: D-Xylulose 5-phosphate <=> D-Ribulose 5-phosphate. Reaction R01529 (Rpe), as in step 4 of module M00004.
14) D-Ribulose 5-phosphate <=> D-Ribulose 1,5-bisphosphate. Reaction R01523.

## Further reactions
Acetyl-CoA <=> Malonyl-CoA. ATP + Acetyl-CoA + HCO3- <=> ADP + Orthophosphate + Malonyl-CoA (R00742, EC 6.4.1.2). Catalysed by acetyl-CoA carboxylase / biotin carboxylase 1: ACC (108693226).
3-Hydroxypropionyl-CoA <=> Propenoyl-CoA. 3-Hydroxypropionyl-CoA <=> Propenoyl-CoA + H2O (R03045, EC 4.2.1.17). Catalysed by enoyl-CoA hydratase: Echs1 (108684780); enoyl-CoA hydratase / long-chain 3-hydroxyacyl-CoA dehydrogenase: Mtpalpha (108685352).
Succinate <=> Fumarate. Quinone + Succinate <=> Hydroquinone + Fumarate (R02164, EC 1.3.5.1). Catalysed by succinate dehydrogenase (ubiquinone) flavoprotein subunit: 108691772, SdhA (108691829); succinate dehydrogenase (ubiquinone) iron-sulfur subunit: 108689415, SdhB (108693423); succinate dehydrogenase (ubiquinone) cytochrome b560 subunit: 108692419; succinate dehydrogenase (ubiquinone) membrane anchor subunit: SdhD (108692876).
Fumarate <=> (S)-Malate. (S)-Malate <=> Fumarate + H2O (R01082, EC 4.2.1.2). Catalysed by fumarate hydratase, class II: 108686614.
Crotonoyl-CoA <=> (S)-3-Hydroxybutanoyl-CoA. (S)-3-Hydroxybutanoyl-CoA <=> Crotonoyl-CoA + H2O (R03026, EC 4.2.1.17). Catalysed by enoyl-CoA hydratase: Echs1; enoyl-CoA hydratase / long-chain 3-hydroxyacyl-CoA dehydrogenase: Mtpalpha.
Acetoacetyl-CoA <=> Acetyl-CoA. 2 Acetyl-CoA <=> CoA + Acetoacetyl-CoA (R00238, EC 2.3.1.9). Catalysed by acetyl-CoA C-acetyltransferase: Acat2 (108689913), Acat1 (108695086).
Pyruvate <=> Oxaloacetate. ATP + Pyruvate + HCO3- <=> ADP + Orthophosphate + Oxaloacetate (R00344, EC 6.4.1.1). Catalysed by pyruvate carboxylase: PCB (108686068).
Oxaloacetate <=> (S)-Malate. (S)-Malate + NAD+ <=> Oxaloacetate + NADH + H+ (R00342, EC 1.1.1.37). Catalysed by malate dehydrogenase: Mdh1 (108686815); malate dehydrogenase: Mdh2 (108691345).
2-Oxoglutarate <=> Isocitrate. Isocitrate + NADP+ <=> 2-Oxoglutarate + CO2 + NADPH + H+ (R00267, EC 1.1.1.42). Catalysed by isocitrate dehydrogenase: Idh (108684151).
Isocitrate <=> cis-Aconitate. Isocitrate <=> cis-Aconitate + H2O (R01900, EC 4.2.1.3). Catalysed by aconitate hydratase: 108685335, 108686827.
cis-Aconitate <=> Citrate. Citrate <=> cis-Aconitate + H2O (R01325, EC 4.2.1.3). Catalysed by aconitate hydratase: 108685335, 108686827.
Citrate <=> Acetyl-CoA. ATP + Citrate + CoA <=> ADP + Orthophosphate + Acetyl-CoA + Oxaloacetate (R00352, EC 2.3.3.8). Catalysed by ATP citrate (pro-S)-lyase: ATPCL (108685361).
Oxaloacetate + Acetyl-CoA <=> Citrate. Citrate + CoA <=> Acetyl-CoA + H2O + Oxaloacetate (R00351, EC 2.3.3.1). Catalysed by citrate synthase: 108684567, kdn (108688413).
Isocitrate <=> Oxalosuccinate. Isocitrate + NADP+ <=> Oxalosuccinate + NADPH + H+ (R01899, EC 1.1.1.42). Catalysed by isocitrate dehydrogenase: Idh.
Oxalosuccinate <=> 2-Oxoglutarate. Oxalosuccinate <=> 2-Oxoglutarate + CO2 (R00268, EC 1.1.1.42). Catalysed by isocitrate dehydrogenase: Idh.
Glutaryl-CoA <=> Crotonoyl-CoA. Glutaryl-CoA + Electron-transferring flavoprotein <=> Crotonoyl-CoA + Reduced electron-transferring flavoprotein + CO2 (R02488, EC 1.3.8.6). Catalysed by glutaryl-CoA dehydrogenase: 108691851.
L-2-Aminoadipate <=> 2-Oxoadipate. L-2-Aminoadipate + 2-Oxoglutarate <=> 2-Oxoadipate + L-Glutamate (R01939, EC 2.6.1.39). Catalysed by kynurenine/2-aminoadipate aminotransferase: 108690599, 108691089.
Glycine <=> L-Serine. 5,10-Methylenetetrahydrofolate + Glycine + H2O <=> Tetrahydrofolate + L-Serine (R00945, EC 2.1.2.1). Catalysed by glycine hydroxymethyltransferase: Shmt (108684356).
Hydroxypyruvate <=> D-Glycerate. D-Glycerate + NAD+ <=> Hydroxypyruvate + NADH + H+ (R01388, EC 1.1.1.81). Catalysed by glyoxylate/hydroxypyruvate reductase: 108687733, 108692003.
D-Glycerate <=> 2-Phospho-D-glycerate. D-Glycerate + ATP <=> 2-Phospho-D-glycerate + ADP (R08572, EC 2.7.1.165). Catalysed by glycerate 2-kinase: 108690706.
2-Phospho-D-glycerate <=> Phosphoenolpyruvate. 2-Phospho-D-glycerate <=> Phosphoenolpyruvate + H2O (R00658, EC 4.2.1.11). Catalysed by enolase 1/2/3: 108688960, Eno (108690358).
5-Carboxy-2-pentenoyl-CoA <=> (3S)-3-Hydroxyadipyl-CoA. 5-Carboxy-2-pentenoyl-CoA + H2O <=> (3S)-3-Hydroxyadipyl-CoA (R06942, EC 4.2.1.17). Catalysed by enoyl-CoA hydratase: Echs1; enoyl-CoA hydratase / long-chain 3-hydroxyacyl-CoA dehydrogenase: Mtpalpha.
Oxaloacetate <=> L-Aspartate. L-Aspartate + 2-Oxoglutarate <=> Oxaloacetate + L-Glutamate (R00355, EC 2.6.1.1). Catalysed by aspartate aminotransferase, mitochondrial: Got2 (108691239).
Pyruvate <=> L-Alanine. L-Alanine + 2-Oxoglutarate <=> Pyruvate + L-Glutamate (R00258, EC 2.6.1.2). Catalysed by alanine transaminase: 108694734, 108694736.
Acetate <=> Acetyl-CoA. ATP + Acetate + CoA <=> AMP + Diphosphate + Acetyl-CoA (R00235, EC 6.2.1.1). Catalysed by acetyl-CoA synthetase: AcCoAS (108688959).
Formate + Tetrahydrofolate <=> 10-Formyltetrahydrofolate. Tetrahydrofolate + Formate + ATP <=> ADP + Orthophosphate + 10-Formyltetrahydrofolate (R00943, EC 6.3.4.3). Catalysed by methylenetetrahydrofolate dehydrogenase (NADP+) / methenyltetrahydrofolate cyclohydrolase / formyltetrahydrofolate synthetase: pug (108692076).
10-Formyltetrahydrofolate <=> 5,10-Methenyltetrahydrofolate. 5,10-Methenyltetrahydrofolate + H2O <=> 10-Formyltetrahydrofolate + H+ (R01655, EC 3.5.4.9). Catalysed by methylenetetrahydrofolate dehydrogenase (NADP+) / methenyltetrahydrofolate cyclohydrolase / formyltetrahydrofolate synthetase: pug.
5,10-Methenyltetrahydrofolate <=> 5,10-Methylenetetrahydrofolate. 5,10-Methylenetetrahydrofolate + NADP+ <=> 5,10-Methenyltetrahydrofolate + NADPH (R01220, EC 1.5.1.5). Catalysed by methylenetetrahydrofolate dehydrogenase (NADP+) / methenyltetrahydrofolate cyclohydrolase / formyltetrahydrofolate synthetase: pug.
(2R)-3-Sulfolactate <=> 3-Sulfopyruvate. (2R)-3-Sulfolactate + NAD+ <=> 3-Sulfopyruvate + NADH + H+ (R07136, EC 1.1.1.37). Catalysed by malate dehydrogenase: Mdh1; malate dehydrogenase: Mdh2.
3-Oxopropanoate <=> Acetyl-CoA. 3-Oxopropanoate + CoA + NAD+ <=> Acetyl-CoA + CO2 + NADH + H+ (R00705, EC 1.2.1.18, 1.2.1.27). Catalysed by malonate-semialdehyde dehydrogenase (acetylating) / methylmalonate-semialdehyde dehydrogenase: 108685989.
3-Oxopropanoate <=> Acetyl-CoA. 3-Oxopropanoate + CoA + NADP+ <=> Acetyl-CoA + CO2 + NADPH + H+ (R00706, EC 1.2.1.18). Catalysed by malonate-semialdehyde dehydrogenase (acetylating) / methylmalonate-semialdehyde dehydrogenase: 108685989.
D-Fructose 6-phosphate <=> D-Fructose 1,6-bisphosphate. ATP + D-Fructose 6-phosphate <=> ADP + D-Fructose 1,6-bisphosphate (R00756, EC 2.7.1.11). Catalysed by 6-phosphofructokinase 1: Pfk (108694486).
(S)-Malate <=> Pyruvate + CO2. (S)-Malate + NADP+ <=> Pyruvate + CO2 + NADPH + H+ (R00216, EC 1.1.1.40). Catalysed by malate dehydrogenase (oxaloacetate-decarboxylating)(NADP+): 108684530, Men (108689497).
Sulfate <=> Adenylyl sulfate. ATP + Sulfate <=> Diphosphate + Adenylyl sulfate (R00529, EC 2.7.7.4). Catalysed by 3'-phosphoadenosine 5'-phosphosulfate synthase: 108689283, Papss (108691896).
Adenylyl sulfate <=> 3'-Phosphoadenylyl sulfate. ATP + Adenylyl sulfate <=> ADP + 3'-Phosphoadenylyl sulfate (R00509, EC 2.7.1.25). Catalysed by 3'-phosphoadenosine 5'-phosphosulfate synthase: 108689283, Papss.
Acetaldehyde <=> Acetate. Acetaldehyde + NAD+ + H2O <=> Acetate + NADH + H+ (R00710, EC 1.2.1.3). Catalysed by aldehyde dehydrogenase (NAD+): 108685699, Aldh (108687188); aldehyde dehydrogenase family 7 member A1: Aldh7A1 (108689502).
Glycolate <=> Glyoxylate. Glycolate + NADP+ <=> Glyoxylate + NADPH + H+ (R00465, EC 1.1.1.79). Catalysed by glyoxylate/hydroxypyruvate reductase: 108687733, 108692003.
Glycolate <=> Glyoxylate. Glycolate + Oxygen <=> Glyoxylate + Hydrogen peroxide (R00475, EC 1.1.3.15). Catalysed by (S)-2-hydroxy-acid oxidase: Hao (108685526).
3-Hydroxypropanoate <=> 3-Oxopropanoate. 3-Hydroxypropanoate + NAD+ <=> 3-Oxopropanoate + NADH + H+ (R01608, EC 1.1.1.59). Catalysed by 3-hydroxyisobutyrate/3-hydroxypropionate dehydrogenase: 108688821.
Succinate <=> Succinyl-CoA. ITP + Succinate + CoA <=> IDP + Orthophosphate + Succinyl-CoA (R00727, EC 6.2.1.4). Catalysed by succinyl-CoA synthetase alpha subunit: Scsalpha1 (108693755); succinyl-CoA synthetase beta subunit: ScsbetaA (108688061).
Fumarate + Acetoacetate <=> 4-Fumarylacetoacetate. Acetoacetate + Fumarate <=> 4-Fumarylacetoacetate + H2O (R01364, EC 3.7.1.2). Catalysed by fumarylacetoacetase: Faa (108689058), 108691305.
Pyruvate <=> Phosphoenolpyruvate. ATP + Pyruvate <=> ADP + Phosphoenolpyruvate (R00200, EC 2.7.1.40). Catalysed by pyruvate kinase: 108692024.
Pyruvate <=> Acetyl-CoA. Pyruvate + CoA + NAD+ <=> Acetyl-CoA + CO2 + NADH + H+ (R00209, EC 1.2.1.104). Catalysed by pyruvate dehydrogenase E1 component subunit alpha: 108692588; pyruvate dehydrogenase E1 component subunit beta: Pdhb (108687861), 108691217; dihydrolipoyl dehydrogenase: 108693443; pyruvate dehydrogenase E2 component (dihydrolipoyllysine-residue acetyltransferase): 108684591, muc (108686936).
Succinate semialdehyde <=> Succinate. Succinate semialdehyde + NAD+ + H2O <=> Succinate + NADH + H+ (R00713, EC 1.2.1.24). Catalysed by succinate-semialdehyde dehydrogenase: Ssadh (108687806).
Oxaloacetate <=> Phosphoenolpyruvate. GTP + Oxaloacetate <=> GDP + Phosphoenolpyruvate + CO2 (R00431, EC 4.1.1.32). Catalysed by phosphoenolpyruvate carboxykinase (GTP): 108684840.
Oxaloacetate <=> Phosphoenolpyruvate. ITP + Oxaloacetate <=> IDP + Phosphoenolpyruvate + CO2 (R00726, EC 4.1.1.32). Catalysed by phosphoenolpyruvate carboxykinase (GTP): 108684840.
L-Glutamate <=> L-Glutamine. 2 L-Glutamate + NAD+ <=> L-Glutamine + 2-Oxoglutarate + NADH + H+ (R00093, EC 1.4.1.14). Catalysed by glutamate synthase (NADH): 108692982.
2-Oxoglutarate <=> Succinyl-CoA. 2-Oxoglutarate + CoA + NAD+ <=> Succinyl-CoA + CO2 + NADH + H+ (R08549, EC 1.2.1.105). Catalysed by 2-oxoglutarate dehydrogenase E1 component: Nc73EF (108689736); dihydrolipoyl dehydrogenase: 108693443; 2-oxoglutarate dehydrogenase E2 component (dihydrolipoamide succinyltransferase): 108690827.
L-Glutamate <=> 4-Aminobutanoate. L-Glutamate <=> 4-Aminobutanoate + CO2 (R00261, EC 4.1.1.15). Catalysed by glutamate decarboxylase: Gad1 (108689039).
4-Aminobutanoate <=> Succinate semialdehyde. 4-Aminobutanoate + 2-Oxoglutarate <=> Succinate semialdehyde + L-Glutamate (R01648, EC 2.6.1.19). Catalysed by 4-aminobutyrate aminotransferase / (S)-3-amino-2-methylpropionate transaminase: 108693078.
L-Glutamate <=> L-Glutamyl-tRNA(Glu). tRNA(Glu) + L-Glutamate + ATP <=> L-Glutamyl-tRNA(Glu) + Diphosphate + AMP (R05578, EC 6.1.1.17). Catalysed by glutamyl-tRNA synthetase: GluRS-m (108691523).
5-Aminolevulinate <=> Porphobilinogen. 2 5-Aminolevulinate <=> Porphobilinogen + 2 H2O (R00036, EC 4.2.1.24). Catalysed by porphobilinogen synthase: Pbgs (108692971).
Porphobilinogen <=> Hydroxymethylbilane. 4 Porphobilinogen + H2O <=> Hydroxymethylbilane + 4 Ammonia (R00084, EC 2.5.1.61). Catalysed by hydroxymethylbilane synthase: l(3)02640 (108688634).
Hydroxymethylbilane <=> Uroporphyrinogen III. Hydroxymethylbilane <=> Uroporphyrinogen III + H2O (R03165, EC 4.2.1.75). Catalysed by uroporphyrinogen-III synthase: Uros1 (108692272).
Isocitrate <=> 2-Oxoglutarate. Isocitrate + NAD+ <=> 2-Oxoglutarate + CO2 + NADH + H+ (R00709, EC 1.1.1.41). Catalysed by isocitrate dehydrogenase (NAD+): Idh3b (108688681), Idh3a (108691187).
3-Phospho-D-glycerate <=> 3-Phosphonooxypyruvate. 3-Phospho-D-glycerate + NAD+ <=> 3-Phosphonooxypyruvate + NADH + H+ (R01513, EC 1.1.1.95). Catalysed by D-3-phosphoglycerate dehydrogenase / 2-oxoglutarate reductase: 108684847.
D-Ribose 5-phosphate <=> 5-Phospho-alpha-D-ribose 1-diphosphate. ATP + D-Ribose 5-phosphate <=> AMP + 5-Phospho-alpha-D-ribose 1-diphosphate (R01049, EC 2.7.6.1). Catalysed by ribose-phosphate pyrophosphokinase: Prps (108690662).
L-2-Aminoadipate 6-semialdehyde <=> L-2-Aminoadipate. L-2-Aminoadipate 6-semialdehyde + NAD+ + H2O <=> L-2-Aminoadipate + NADH + H+ (R03102, EC 1.2.1.31). Catalysed by aldehyde dehydrogenase family 7 member A1: Aldh7A1.
L-2-Aminoadipate 6-semialdehyde <=> L-2-Aminoadipate. L-2-Aminoadipate 6-semialdehyde + NADP+ + H2O <=> L-2-Aminoadipate + NADPH + H+ (R03103, EC 1.2.1.31). Catalysed by aldehyde dehydrogenase family 7 member A1: Aldh7A1.
L-Serine <=> 5,10-Methylenetetrahydromethanopterin. L-Serine + 5,6,7,8-Tetrahydromethanopterin <=> 5,10-Methylenetetrahydromethanopterin + Glycine + H2O (R09099, EC 2.1.2.1). Catalysed by glycine hydroxymethyltransferase: Shmt.
2-Phospho-D-glycerate <=> 3-Phospho-D-glycerate (R01518, EC 5.4.2.11). Catalysed by 2,3-bisphosphoglycerate-dependent phosphoglycerate mutase: Pglym78 (108687308).
alpha-D-Glucose 6-phosphate <=> beta-D-Fructose 6-phosphate (R02740, EC 5.3.1.9). Catalysed by glucose-6-phosphate isomerase: Pgi.
Homogentisate <=> 4-Maleylacetoacetate. Homogentisate + Oxygen <=> 4-Maleylacetoacetate (R02519, EC 1.13.11.5). Catalysed by homogentisate 1,2-dioxygenase: hgo (108689381).
4-Maleylacetoacetate <=> 4-Fumarylacetoacetate (R03181, EC 5.2.1.2). Catalysed by maleylacetoacetate isomerase: 108686522, 108686529.
S-(Hydroxymethyl)glutathione <=> S-Formylglutathione. S-(Hydroxymethyl)glutathione + NAD+ <=> S-Formylglutathione + NADH + H+ (R06983, EC 1.1.1.284). Catalysed by S-(hydroxymethyl)glutathione dehydrogenase / alcohol dehydrogenase: Fdh (108687936).
S-Formylglutathione <=> Formate. S-Formylglutathione + H2O <=> Formate + Glutathione (R00527, EC 3.1.2.12). Catalysed by S-formylglutathione hydrolase: 108686797.
Xanthine <=> Urate. Xanthine + NAD+ + H2O <=> Urate + NADH + H+ (R02103, EC 1.17.1.4). Catalysed by xanthine dehydrogenase/oxidase: 108688829, 108688840, 108688846, ry (108689240).
Urate <=> 5-Hydroxyisourate. Urate + Oxygen + H2O <=> 5-Hydroxyisourate + Hydrogen peroxide (R02106, EC 1.7.3.3). Catalysed by urate oxidase: 108689533.
5-Hydroxyisourate <=> 5-Hydroxy-2-oxo-4-ureido-2,5-dihydro-1H-imidazole-5-carboxylate. 5-Hydroxyisourate + H2O <=> 5-Hydroxy-2-oxo-4-ureido-2,5-dihydro-1H-imidazole-5-carboxylate (R06601, EC 3.5.2.17). Catalysed by 5-hydroxyisourate hydrolase: 108686573.
(S)-Allantoin <=> Allantoate. (S)-Allantoin + H2O <=> Allantoate (R02425, EC 3.5.2.5). Catalysed by allantoinase: 108686081.
Ammonia <=> L-Glutamine. ATP + L-Glutamate + Ammonia <=> ADP + Orthophosphate + L-Glutamine (R00253, EC 6.3.1.2). Catalysed by glutamine synthetase: Gs2 (108686810).
1,3,7-Trimethyluric acid <=> 3,6,8-Trimethylallantoin. 1,3,7-Trimethyluric acid + Oxygen + 2 H2O <=> 3,6,8-Trimethylallantoin + CO2 + Hydrogen peroxide (R07981, EC 1.7.3.3). Catalysed by urate oxidase: 108689533.
3'-Phosphoadenylyl sulfate <=> Adenylyl sulfate. 3'-Phosphoadenylyl sulfate + H2O <=> Adenylyl sulfate + Orthophosphate (R00508, EC 3.1.3.7). Catalysed by 3'(2'), 5'-bisphosphate nucleotidase: 108695021; Golgi-resident PAP phosphatase: 108686015.
Sulfite <=> Sulfate. Sulfite + Oxygen + H2O <=> Sulfate + Hydrogen peroxide (R00533, EC 1.8.3.1). Catalysed by sulfite oxidase: shop (108688012).
Hydrogen sulfide <=> S-Sulfanylglutathione. Hydrogen sulfide + Glutathione + Quinone <=> S-Sulfanylglutathione + Hydroquinone (R11929, EC 1.8.5.8). Catalysed by eukaryotic sulfide quinone oxidoreductase: Sqor (108685135).
S-Sulfanylglutathione <=> Sulfite. S-Sulfanylglutathione + Oxygen + H2O <=> Glutathione + Sulfite (R08678, EC 1.13.11.18). Catalysed by sulfur dioxygenase: 108689810.
Methanethiol <=> Hydrogen sulfide. Methanethiol + Oxygen + H2O <=> Hydrogen sulfide + Formaldehyde + Hydrogen peroxide (R01851, EC 1.8.3.4). Catalysed by methanethiol oxidase: 108685186.
D-Glucose 1-phosphate <=> UDP-glucose. UTP + D-Glucose 1-phosphate <=> Diphosphate + UDP-glucose (R00289, EC 2.7.7.9). Catalysed by UTP--glucose-1-phosphate uridylyltransferase: UGP (108690881).
UDP-glucose <=> UDP-glucuronate. UDP-glucose + H2O + 2 NAD+ <=> UDP-glucuronate + 2 NADH + 2 H+ (R00286, EC 1.1.1.22). Catalysed by UDPglucose 6-dehydrogenase: sgl (108693931).
O-Phospho-L-serine <=> L-Serine. O-Phospho-L-serine + H2O <=> L-Serine + Orthophosphate (R00582, EC 3.1.3.3). Catalysed by phosphoserine phosphatase: aay (108686268).
Ethanol <=> Acetaldehyde. Ethanol + NADP+ <=> Acetaldehyde + NADPH + H+ (R00746, EC 1.1.1.2). Catalysed by alcohol dehydrogenase (NADP+): 108690144, 108690154.
Ethanol <=> Acetaldehyde. Ethanol + NAD+ <=> Acetaldehyde + NADH + H+ (R00754, EC 1.1.1.1). Catalysed by S-(hydroxymethyl)glutathione dehydrogenase / alcohol dehydrogenase: Fdh.
D-Fructose <=> D-Fructose 1-phosphate. ATP + D-Fructose <=> ADP + D-Fructose 1-phosphate (R00866, EC 2.7.1.3). Catalysed by ketohexokinase: 108688807.
D-Fructose 1-phosphate <=> Glycerone phosphate. D-Fructose 1-phosphate <=> Glycerone phosphate + D-Glyceraldehyde (R02568, EC 4.1.2.13). Catalysed by fructose-bisphosphate aldolase, class I: Ald1.
alpha-D-Glucose <=> beta-D-Glucose (R01602, EC 5.1.3.3). Catalysed by aldose 1-epimerase: 108685319, 108691472, 108691573.
beta-D-Glucose <=> beta-D-Glucose 6-phosphate. ATP + beta-D-Glucose <=> ADP + beta-D-Glucose 6-phosphate (R01600, EC 2.7.1.1). Catalysed by hexokinase: Hex-A (108684525), 108691155.
beta-D-Glucose <=> beta-D-Glucose 6-phosphate. beta-D-Glucose + ADP <=> beta-D-Glucose 6-phosphate + AMP (R09086, EC 2.7.1.147). Catalysed by ADP-dependent glucokinase: 108686145.
alpha-D-Glucose <=> alpha-D-Glucose 6-phosphate. ATP + alpha-D-Glucose <=> ADP + alpha-D-Glucose 6-phosphate (R01786, EC 2.7.1.1). Catalysed by hexokinase: Hex-A, 108691155.
alpha-D-Glucose <=> alpha-D-Glucose 6-phosphate. alpha-D-Glucose + ADP <=> alpha-D-Glucose 6-phosphate + AMP (R09085, EC 2.7.1.147). Catalysed by ADP-dependent glucokinase: 108686145.
D-Glucose 1-phosphate <=> alpha-D-Glucose 6-phosphate (R00959, EC 5.4.2.2). Catalysed by phosphoglucomutase: Pgm1 (108684532); phosphoglucomutase / phosphopentomutase: Pgm2a (108685841).
Butanoyl-CoA <=> Crotonoyl-CoA. Butanoyl-CoA + FAD <=> FADH2 + Crotonoyl-CoA (R01175, EC 1.3.8.1). Catalysed by butyryl-CoA dehydrogenase: Arc42 (108687026).
myo-Inositol <=> 2,4,6/3,5-Pentahydroxycyclohexanone. myo-Inositol + NAD+ <=> 2,4,6/3,5-Pentahydroxycyclohexanone + NADH + H+ (R01183, EC 1.1.1.18). Catalysed by myo-inositol 2-dehydrogenase / D-chiro-inositol 1-dehydrogenase: 108684776, 108684811.
Benzoyl phosphate <=> Benzoate. Benzoyl phosphate + H2O <=> Benzoate + Orthophosphate (R01421, EC 3.6.1.7). Catalysed by acylphosphatase: 108688207, 108690232.
Pyridoxamine <=> Pyridoxal. Pyridoxamine + H2O + Oxygen <=> Pyridoxal + Ammonia + Hydrogen peroxide (R01710, EC 1.4.3.5). Catalysed by pyridoxamine 5'-phosphate oxidase: 108684744, 108690384.
Pyridoxine <=> Pyridoxal. Pyridoxine + Oxygen <=> Pyridoxal + Hydrogen peroxide (R01711, EC 1.4.3.5). Catalysed by pyridoxamine 5'-phosphate oxidase: 108684744, 108690384.
L-Threonine <=> Glycine. L-Threonine <=> Glycine + Acetaldehyde (R00751, EC 4.1.2.48). Catalysed by threonine aldolase: 108685686.
(S)-Lactate <=> Pyruvate. (S)-Lactate + NAD+ <=> Pyruvate + NADH + H+ (R00703, EC 1.1.1.27). Catalysed by L-lactate dehydrogenase: 108686035.
6-Hydroxyhexanoic acid <=> Adipate semialdehyde. 6-Hydroxyhexanoic acid + NADP+ <=> Adipate semialdehyde + NADPH + H+ (R05231, EC 1.1.1.2). Catalysed by alcohol dehydrogenase (NADP+): 108690144, 108690154.
3-Hydroxy-3-(4-methylpent-3-en-1-yl)glutaryl-CoA <=> 7-Methyl-3-oxo-6-octenoyl-CoA. 3-Hydroxy-3-(4-methylpent-3-en-1-yl)glutaryl-CoA <=> 7-Methyl-3-oxo-6-octenoyl-CoA + Acetate (R08090, EC 4.1.3.4). Catalysed by hydroxymethylglutaryl-CoA lyase: Hmgcl (108688477).
O-Phospho-L-serine <=> 3-Phosphonooxypyruvate. O-Phospho-L-serine + 2-Oxoglutarate <=> 3-Phosphonooxypyruvate + L-Glutamate (R04173, EC 2.6.1.52). Catalysed by phosphoserine aminotransferase: 108689879.
Chloroacetaldehyde <=> Chloroacetic acid. Chloroacetaldehyde + NAD+ + H2O <=> Chloroacetic acid + NADH + H+ (R05286, EC 1.2.1.3). Catalysed by aldehyde dehydrogenase (NAD+): 108685699, Aldh.
trans-3-Chloro-2-propene-1-ol <=> trans-3-Chloroallyl aldehyde. trans-3-Chloro-2-propene-1-ol + NAD+ <=> trans-3-Chloroallyl aldehyde + NADH + H+ (R05233, EC 1.1.1.1). Catalysed by S-(hydroxymethyl)glutathione dehydrogenase / alcohol dehydrogenase: Fdh.
trans-3-Chloroallyl aldehyde <=> trans-3-Chloroacrylic acid. trans-3-Chloroallyl aldehyde + H2O <=> trans-3-Chloroacrylic acid + 2 H+ (R05237, EC 1.2.1.3). Catalysed by aldehyde dehydrogenase (NAD+): 108685699, Aldh.
cis-3-Chloro-2-propene-1-ol <=> cis-3-Chloroallyl aldehyde. cis-3-Chloro-2-propene-1-ol + NAD+ <=> cis-3-Chloroallyl aldehyde + NADH + H+ (R05234, EC 1.1.1.1). Catalysed by S-(hydroxymethyl)glutathione dehydrogenase / alcohol dehydrogenase: Fdh.
cis-3-Chloroallyl aldehyde <=> cis-3-Chloroacrylic acid. cis-3-Chloroallyl aldehyde + H2O <=> cis-3-Chloroacrylic acid + 2 H+ (R05238, EC 1.2.1.3). Catalysed by aldehyde dehydrogenase (NAD+): 108685699, Aldh.
1-Hydroxymethylnaphthalene <=> 1-Naphthaldehyde. 1-Hydroxymethylnaphthalene + NAD+ <=> 1-Naphthaldehyde + NADH + H+ (R06917, EC 1.1.1.1). Catalysed by S-(hydroxymethyl)glutathione dehydrogenase / alcohol dehydrogenase: Fdh.
(2-Naphthyl)methanol <=> 2-Naphthaldehyde. (2-Naphthyl)methanol + NAD+ <=> 2-Naphthaldehyde + NADH + H+ (R06927, EC 1.1.1.1). Catalysed by S-(hydroxymethyl)glutathione dehydrogenase / alcohol dehydrogenase: Fdh.
L-Fuconate <=> 2-Dehydro-3-deoxy-L-fuconate. L-Fuconate <=> 2-Dehydro-3-deoxy-L-fuconate + H2O (R03688, EC 4.2.1.68). Catalysed by L-fuconate dehydratase: 108690819, 108694053.
1D-chiro-Inositol <=> 1-Keto-D-chiro-inositol. 1D-chiro-Inositol + NAD+ <=> 1-Keto-D-chiro-inositol + NADH + H+ (R09951, EC 1.1.1.369). Catalysed by myo-inositol 2-dehydrogenase / D-chiro-inositol 1-dehydrogenase: 108684776, 108684811.

## Other genes on the map
Amacr (108685793): alpha-methylacyl-CoA racemase isoform X1 [K01796; EC 5.1.99.4]

## Modules complete in this genome
Pentose phosphate pathway (Pentose phosphate cycle) (M00004)
Pentose phosphate pathway, oxidative phase, glucose-6P => ribulose-5P (M00006)
Pentose phosphate pathway, non-oxidative phase, fructose-6P => ribose-5P (M00007)
